One subsystem of MegaModel for ASV01255;seqs=8684;samples=88 from 1 members (ModelSEED/MicrobiomeNotebooks), a genome-scale metabolic model of an organism or community that the file does not name: 3 reactions and 4 genes.
The model file names no subsystems; reactions are grouped by the subsystem or pathway that their identifiers have in BiGG, VMH, KEGG or MetaCyc, so a group may be only a fragment of its pathway.

1. UTP-Glucose-1-Phosphate Uridylyltransferase, EC 2.7.7.9
   D-Glucose 1-phosphate + H+ + UTP <=> Diphosphate + UDPglucose  (cytosol)

2. Raffinose galactohydrolase, EC 3.2.1.22
   H2O + Raffinose => Sucrose + D-Galactose  (cytosol)
   Genes: NSB1T_RS18790 or NSB1T_RS18720 or NSB1T_RS17035

3. Galactokinase, EC 2.7.1.6
   D-Galactose + ATP => D-galactopyranose 1-phosphate + ADP + H+  (cytosol)
   Genes: NSB1T_RS24420

Subsystem: Galactose metabolism